# Cardiolipin Biosynthesis CL(22:5(7Z,10Z,13Z,16Z,19Z)/18:0/18:1(9Z)/18:4(6Z,9Z,12Z,15Z)) (SMP0239108)

Organism: Homo sapiens
Category: Metabolite Pathway / Metabolic

## Description
Cardiolipin (CL) is an important component of the inner mitochondrial membrane where it constitutes about 20% of the total lipid composition. It is essential for the optimal function of numerous enzymes that are involved in mitochondrial energy metabolism (Wikipedia). Cardiolipin biosynthesis occurs mainly in the mitochondria, but there also exists an alternative synthesis route for CDP-diacylglycerol that takes place in the endoplasmic reticulum. This second route may supplement this pathway. All membrane-localized enzymes are coloured dark green in the image. First, dihydroxyacetone phosphate (or glycerone phosphate) from glycolysis is used by the cytosolic enzyme glycerol-3-phosphate dehydrogenase [NAD(+)] to synthesize sn-glycerol 3-phosphate. Second, the mitochondrial outer membrane enzyme glycerol-3-phosphate acyltransferase esterifies an acyl-group to the sn-1 position of sn-glycerol 3-phosphate to form 1-acyl-sn-glycerol 3-phosphate (lysophosphatidic acid or LPA). Third, the enzyme 1-acyl-sn-glycerol-3-phosphate acyltransferase converts LPA into phosphatidic acid (PA or 1,2-diacyl-sn-glycerol 3-phosphate) by esterifying an acyl-group to the sn-2 position of the glycerol backbone. PA is then transferred to the inner mitochondrial membrane to continue cardiolipin synthesis. Fourth, magnesium-dependent phosphatidate cytidylyltransferase catalyzes the conversion of PA into CDP-diacylglycerol. Fifth, CDP-diacylglycerol--glycerol-3-phosphate 3-phosphatidyltransferase synthesizes phosphatidylglycerophosphate (PGP). Sixth, phosphatidylglycerophosphatase and protein-tyrosine phosphatase dephosphorylates PGP to form phosphatidylglycerol (PG). Last, cardiolipin synthase catalyzes the synthesis of cardiolipin by transferring a phosphatidyl group from a second CDP-diacylglycerol to PG. It requires a divalent metal cation cofactor.

## Proteins
Glycerol-3-phosphate dehydrogenase [NAD(+)], cytoplasmic (GPD1, P21695); 1-Acyl-sn-glycerol-3-phosphate acyltransferase epsilon (AGPAT5, Q9NUQ2); Phosphatidate cytidylyltransferase 2 (CDS2, O95674); CDP-diacylglycerol--glycerol-3-phosphate 3-phosphatidyltransferase, mitochondrial (PGS1, Q32NB8); Phosphatidylglycerophosphatase and protein-tyrosine phosphatase 1 (PTPMT1, Q8WUK0); Cardiolipin synthase (CRLS1, Q9UJA2); Glycerol-3-phosphate acyltransferase

## Genes in the diagram
GPAM

## Metabolites
CDP-DG(22:5(7Z,10Z,13Z,16Z,19Z)/18:0); Clupanodonoyl-CoA; Coenzyme A; Cytidine monophosphate; Cytidine triphosphate; Dihydroxyacetone phosphate; Glycerol 3-phosphate; Hydrogen Ion; LysoPA(22:5(7Z,10Z,13Z,16Z,19Z)/0:0); NAD; NADH; PA(22:5(7Z,10Z,13Z,16Z,19Z)/18:0); PG(16:0/16:0); PGP(22:5(7Z,10Z,13Z,16Z,19Z)/18:0); Phosphate; Pyrophosphate; Stearoyl-CoA; Water

## Reactions among these elements
1. Dihydroxyacetone phosphate + NADH => Glycerol 3-phosphate + NAD; enzyme: Glycerol-3-phosphate dehydrogenase [NAD(+)], cytoplasmic (GPD1)
2. Clupanodonoyl-CoA + Glycerol 3-phosphate => Coenzyme A + LysoPA(22:5(7Z,10Z,13Z,16Z,19Z)/0:0); enzyme: Glycerol-3-phosphate acyltransferase (GPAM)
3. LysoPA(22:5(7Z,10Z,13Z,16Z,19Z)/0:0) + Stearoyl-CoA => PA(22:5(7Z,10Z,13Z,16Z,19Z)/18:0) + Coenzyme A; enzyme: 1-Acyl-sn-glycerol-3-phosphate acyltransferase epsilon (AGPAT5)
4. Cytidine triphosphate + PA(22:5(7Z,10Z,13Z,16Z,19Z)/18:0) => Pyrophosphate + CDP-DG(22:5(7Z,10Z,13Z,16Z,19Z)/18:0); enzyme: Phosphatidate cytidylyltransferase 2 (CDS2)
5. CDP-DG(22:5(7Z,10Z,13Z,16Z,19Z)/18:0) + Glycerol 3-phosphate => PGP(22:5(7Z,10Z,13Z,16Z,19Z)/18:0) + Cytidine monophosphate; enzyme: CDP-diacylglycerol--glycerol-3-phosphate 3-phosphatidyltransferase, mitochondrial (PGS1)

## References
PMID 16678169, PMID 21173190, PMID 22409430, PMID 16460752, PMID 24549054, PMID 7772607, PMID 14702039, PMID 17974005